One subsystem of SRR9219922.asm1 (Gibbons-Lab/2021_microbiome_course_data), a genome-scale metabolic model of an organism or community that the file does not name: 15 reactions and 12 genes.
The model file names no subsystems; reactions are grouped by the subsystem or pathway that their identifiers have in BiGG, VMH, KEGG or MetaCyc, so a group may be only a fragment of its pathway.

- Acetyl-CoA + H2O + 2,3,4,5-Tetrahydrodipicolinate <-> N Acetyl L 2 amino 6 oxopimelate + Coenzyme A in the cytosol. Tetrahydrodipicolinate acetyltransferase (EC 2.3.1.-, 2.3.1.89), no gene assigned.
- N Acetyl L 2 amino 6 oxopimelate + L-Glutamate -> N6 Acetyl LL 2 6 diaminopimelate + 2-Oxoglutarate in the cytosol. Acetyl L L diaminopimelate aminotransferase, encoded by k141_63_15.
- N6 Acetyl LL 2 6 diaminopimelate + H2O <-> LL-2,6-Diaminoheptanedioate + Acetate in the cytosol. N6 acetyl LL 2 6 diaminoheptanedioate amidohydrolase, encoded by k141_66_20.
- L-Glutamate + 3-(Imidazol-4-yl)-2-oxopropyl phosphate <-> 2-Oxoglutarate + L-Histidinol phosphate in the cytosol. Histidinol phosphate transaminase (EC 2.6.1.9), encoded by k141_191_17 or k141_374_27.
- (R)-2,3-Dihydroxy-3-methylpentanoate -> R 2 Oxo 3 methylpentanoate + H2O in the cytosol. Dihydroxy acid dehydratase  2 3 dihydroxy 3 methylpentanoate, encoded by k141_374_19.
- H2O + L-Isoleucine + Nicotinamide adenine dinucleotide <-> R 2 Oxo 3 methylpentanoate + H+ + Nicotinamide adenine dinucleotide - reduced + Ammonium in the cytosol. Isoleucine dehydrogenase (EC 1.4.1.20, 1.4.1.9), no gene assigned.
- L-Glutamine + 5-[(5-phospho-1-deoxyribulos-1-ylamino)methylideneamino]-1-(5-phosphoribosyl)imidazole-4-carboxamide -> 5-Amino-1-(5-Phospho-D-ribosyl)imidazole-4-carboxamide + D-erythro-1-(Imidazol-4-yl)glycerol 3-phosphate + L-Glutamate + H+ in the cytosol. Imidazole glycerol 3 phosphate synthase (EC 2.4.2.-, 4.1.3.-), encoded by k141_374_26 or (k141_374_26 and k141_374_27).
- D-erythro-1-(Imidazol-4-yl)glycerol 3-phosphate -> H2O + 3-(Imidazol-4-yl)-2-oxopropyl phosphate in the cytosol. Imidazoleglycerol phosphate dehydratase (EC 4.2.1.19), encoded by k141_231_5.
- N2-Acetyl-L-ornithine + L-Glutamate <-> N-Acetyl-L-glutamate + L Ornithine in the cytosol. Ornithine transacetylase (EC 2.3.1.35), encoded by k141_243_9.
- Carbamoyl phosphate + L Ornithine <-> L-Citrulline + H+ + Phosphate in the cytosol. Ornithine carbamoyltransferase (EC 2.1.3.3), encoded by k141_208_5.
- L methionine R oxide + Reduced thioredoxin -> H2O + L-Methionine + Oxidized thioredoxin in the cytosol. L methionine R oxide reductase  trdrd, no gene assigned.
- L Methionine S oxide + Reduced thioredoxin -> H2O + L-Methionine + Oxidized thioredoxin in the cytosol. L methionine S oxide reductase  trdrd (EC 1.8.4.13, 1.8.4.14), no gene assigned.
- H2O + 1-(5-Phosphoribosyl)-AMP -> 1-(5-Phosphoribosyl)-5-[(5-phosphoribosylamino)methylideneamino]imidazole-4-carboxamide in the cytosol. Phosphoribosyl AMP cyclohydrolase (EC 3.5.4.19), encoded by k141_231_6.
- L-Cysteine + H2O -> Hydrogen sulfide + Ammonium + Pyruvate in the cytosol. Tryptophanase  L cysteine (EC 4.4.1.1, 4.4.1.28, 4.4.1.8), encoded by k141_191_1.
- 2-keto-4-methylthiobutyrate + L-Aspartate -> L-Methionine + Oxaloacetate in the cytosol. 2 keto 4 methylthiobutyrate transamination, encoded by k141_261_32.

Subsystem: Amino acids and related molecules